Nitrogen cycle - Durio zibethinus (durian)
KEGG pathway dzi01310
Organism: Durio zibethinus (durian) (Eukaryotes > Plants > Eudicots > Mallow family)
Genes are placed on KEGG's reference pathway by orthology. The organism may not use every step.
Class: Pathway map

This map is essentially the same as map00910 Nitrogen metabolism, but an emphasis here is how chemical compounds are transformed as a biogeochemical cycle and how different microorganisms are involved in specific transformation processes represented by KEGG module M numbers. They include: nitrogen fixation of converting atmospheric nitrogen to ammonia by diazotrophs, such as Rhizobium and Klebsiella, nitrification or oxidation of ammonia to nitrite and nitrate by denitrifying bacteria, such as Nitrosospira, denitrification or reduction of nitrate ultimately to molecular nitrogen by denitrifying bacteria, such as Pseudomonas, dissimilatory nitrate reduction from nitrate to ammonia by many bacteria including Enterobacteria, and annamox or anaerobic ammonium oxidation for conversion of nitrite and ammonium ion directly to molecular nitrogen by certain Planctomycetota. In the nitrogen cycle, eukaryotes are involved only in the energy-consuming assimilatory nitrate reduction. More details of organism groups responsible for each transformation step can be viewed from Taxonomy mapping.

Assimilatory nitrate reduction, nitrate => ammonia (module M00531, complete in this genome)
1. Nitrate => Nitrite. Nitrite + NAD+ + H2O <=> Nitrate + NADH + H+ (R00794, EC 1.7.1.1, 1.7.1.2). Catalysed by nitrate reductase (NAD(P)H): 111297320, 111312332, 111315611. Alternatively: Nitrite + NADP+ + H2O <=> Nitrate + NADPH + H+ (R00796, EC 1.7.1.2, 1.7.1.3). Catalysed by nitrate reductase (NAD(P)H): 111297320, 111312332, 111315611.
2. Nitrite => Ammonia. Ammonia + 2 H2O + 6 Oxidized ferredoxin <=> Nitrite + 6 Reduced ferredoxin + 6 H+ (R00790, EC 1.7.7.1). Catalysed by ferredoxin-nitrite reductase: 111283096, 111308936.

Modules complete in this genome
Assimilatory nitrate reduction, nitrate => ammonia (M00531)
